Lactobacillus pontis DSM 8475 (Tjmoutinho/Lactobacillus): Exchange and demand reactions
Organism: Limosilactobacillus pontis DSM 8475
74 reactions.

Boundary reactions, extracellular, both ways: L-methionine R-oxide; Pb; Glycine; H+; Salicin; Cd2+; GLUM; D-Fructose; H2O; L-Glutamate; Na+; Cu2+; D-Mannitol; GLCN; NH3; L-Arginine; Ornithine; Maltose; Nicotinamide ribonucleotide; Phosphate; L-Methionine; Zn2+; D-Glucose; Sucrose; Dulcose; D-Serine; L-Serine; D-Methionine; N-Acetyl-D-glucosamine; Ursin; XAN; Riboflavin; Sorbitol; D-Alanine; Galactose; Mg; L-Malate; D-Mannose; L-Lysine; Sulfate; fe3; Mn2+; Co2+; L-Methionine S-oxide; Cl-; 2-Oxoglutarate; Hg2+; TRHL; HYXN; H2S2O3; O2; L-Glutamine; K+; Thiamin; CELB; CO2; ocdca; Folate; L-Phenylalanine; Spermidine; L-Valine; Heme; CoA; Oxidized glutathione; L-Tryptophan; 4-Hydroxybenzoate; L-Isoleucine; Menaquinone 7; L-Histidine; Dephospho-CoA; L-Leucine; L-Tyrosine; Ca2+.
Boundary reactions, cytosol, both ways: Biomass.